A KEGG organism pathway
Organism: Salmonella enterica subsp. enterica serovar Typhimurium ST4/74 (Prokaryotes > Bacteria > Enterobacteria > Salmonella)
Projected from a reference pathway through KEGG orthologs, so not all of it need apply to this organism.

[Reaction sequence 1 (genes listed for only part of it)]
(1) Sulfur-carrier protein => Adenylyl-[sulfur-carrier protein]. Sulfur-carrier protein + ATP <=> Adenylyl-[sulfur-carrier protein] + Diphosphate (R07459, EC 2.7.7.73). Catalysed by sulfur carrier protein ThiS adenylyltransferase: thiF (STM474_4348).
(2) Adenylyl-[sulfur-carrier protein] => Thiocarboxy-[sulfur-carrier protein]. [Enzyme]-S-sulfanylcysteine + Adenylyl-[sulfur-carrier protein] + Reduced acceptor <=> AMP + Thiocarboxy-[sulfur-carrier protein] + [Enzyme]-cysteine + Acceptor (R07461, EC 2.8.1.4). Catalysed by tRNA uracil 4-sulfurtransferase: thiI (STM474_0445).
(3) New starting compound: L-Tyrosine => Iminoglycine. L-Tyrosine + S-Adenosyl-L-methionine + Reduced acceptor <=> Iminoglycine + 4-Cresol + 5'-Deoxyadenosine + L-Methionine + Acceptor (R10246, EC 4.1.99.19). Catalysed by 2-iminoacetate synthase: thiH (STM474_4345).
(4) 1-Deoxy-D-xylulose 5-phosphate + Iminoglycine + Thiocarboxy-[sulfur-carrier protein] => 2-[(2R,5Z)-2-Carboxy-4-methylthiazol-5(2H)-ylidene]ethyl phosphate. 1-Deoxy-D-xylulose 5-phosphate + Iminoglycine + Thiocarboxy-[sulfur-carrier protein] <=> 2-[(2R,5Z)-2-Carboxy-4-methylthiazol-5(2H)-ylidene]ethyl phosphate + Sulfur-carrier protein + 2 H2O (R10247, EC 2.8.1.10). Catalysed by thiazole synthase: thiG (STM474_4346).
(5) 2-[(2R,5Z)-2-Carboxy-4-methylthiazol-5(2H)-ylidene]ethyl phosphate => 2-(2-Carboxy-4-methylthiazol-5-yl)ethyl phosphate. Reaction R09977. No gene is listed for this step.
(6) New starting compound: Aminoimidazole ribotide => 4-Amino-2-methyl-5-(phosphooxymethyl)pyrimidine. Aminoimidazole ribotide + S-Adenosyl-L-methionine <=> 4-Amino-2-methyl-5-(phosphooxymethyl)pyrimidine + 5'-Deoxyadenosine + L-Methionine + Formate + CO (R03472, EC 4.1.99.17). Catalysed by phosphomethylpyrimidine synthase: thiC (STM474_4350).
(7) 4-Amino-2-methyl-5-(phosphooxymethyl)pyrimidine => 4-Amino-5-hydroxymethyl-2-methylpyrimidine diphosphate. ATP + 4-Amino-2-methyl-5-(phosphooxymethyl)pyrimidine <=> ADP + 4-Amino-5-hydroxymethyl-2-methylpyrimidine diphosphate (R04509, EC 2.7.4.7). Catalysed by hydroxymethylpyrimidine/phosphomethylpyrimidine kinase: thiD (STM474_2233).
(8) 4-Amino-5-hydroxymethyl-2-methylpyrimidine diphosphate + 2-(2-Carboxy-4-methylthiazol-5-yl)ethyl phosphate => Thiamin monophosphate. 4-Amino-5-hydroxymethyl-2-methylpyrimidine diphosphate + 2-(2-Carboxy-4-methylthiazol-5-yl)ethyl phosphate <=> Thiamin monophosphate + Diphosphate + CO2 (R10712, EC 2.5.1.3). Catalysed by thiamine-phosphate pyrophosphorylase: thiE (STM474_4349).
(9) Thiamin monophosphate => Thiamin diphosphate. ATP + Thiamin monophosphate <=> ADP + Thiamin diphosphate (R00617, EC 2.7.4.16). Catalysed by thiamine-monophosphate kinase: thiL (STM474_0439).

[Reaction sequence 2]
(1) 5-(2-Hydroxyethyl)-4-methylthiazole => 4-Methyl-5-(2-phosphooxyethyl)thiazole. ATP + 5-(2-Hydroxyethyl)-4-methylthiazole <=> ADP + 4-Methyl-5-(2-phosphooxyethyl)thiazole (R04448, EC 2.7.1.50). Catalysed by hydroxyethylthiazole kinase: thiM (STM474_2234).
(2) New starting compound: 4-Amino-5-hydroxymethyl-2-methylpyrimidine => 4-Amino-2-methyl-5-(phosphooxymethyl)pyrimidine. ATP + 4-Amino-5-hydroxymethyl-2-methylpyrimidine <=> ADP + 4-Amino-2-methyl-5-(phosphooxymethyl)pyrimidine (R03471, EC 2.7.1.49). Catalysed by hydroxymethylpyrimidine/phosphomethylpyrimidine kinase: thiD.
(3) 4-Amino-2-methyl-5-(phosphooxymethyl)pyrimidine => 4-Amino-5-hydroxymethyl-2-methylpyrimidine diphosphate. Reaction R04509 (thiD), as in step 7 of reaction sequence 1.
(4) 4-Amino-5-hydroxymethyl-2-methylpyrimidine diphosphate + 4-Methyl-5-(2-phosphooxyethyl)thiazole => Thiamin monophosphate. 4-Amino-5-hydroxymethyl-2-methylpyrimidine diphosphate + 4-Methyl-5-(2-phosphooxyethyl)thiazole <=> Diphosphate + Thiamin monophosphate (R03223, EC 2.5.1.3). Catalysed by thiamine-phosphate pyrophosphorylase: thiE.

[Further reactions]
- Thiamin monophosphate => Thiamine. Thiamin monophosphate + H2O <=> Thiamine + Orthophosphate (R02135, EC 3.1.3.100). Catalysed by ribosome biogenesis GTPase / thiamine phosphate phosphatase: STM474_4546.
- Thiamin diphosphate => Thiamin monophosphate. Thiamin diphosphate + H2O <=> Thiamin monophosphate + Orthophosphate (R00615, EC 3.6.1.-). Catalysed by ribosome biogenesis GTPase / thiamine phosphate phosphatase: STM474_4546.
- Thiamin diphosphate => Thiamin triphosphate. Thiamin diphosphate + ADP <=> Thiamin triphosphate + AMP (R11319, EC 2.7.4.3). Catalysed by adenylate kinase: adk (STM474_0508).
- Thiamine => Thiamin monophosphate. ATP + Thiamine <=> ADP + Thiamin monophosphate (R02134, EC 2.7.1.89). Catalysed by thiamine kinase: thiK (STM474_1205).
- D-Glyceraldehyde 3-phosphate + Pyruvate => 1-Deoxy-D-xylulose 5-phosphate. Pyruvate + D-Glyceraldehyde 3-phosphate <=> 1-Deoxy-D-xylulose 5-phosphate + CO2 (R05636, EC 2.2.1.7). Catalysed by 1-deoxy-D-xylulose-5-phosphate synthase: dxs (STM474_0442).
- [Enzyme]-cysteine + L-Cysteine => [Enzyme]-S-sulfanylcysteine. [Enzyme]-cysteine + L-Cysteine <=> [Enzyme]-S-sulfanylcysteine + L-Alanine (R07460, EC 2.8.1.7). Catalysed by cysteine desulfurase: nifS (STM474_2647).

This pathway is Thiamine metabolism - Salmonella enterica subsp. enterica serovar Typhimurium ST4/74.
KEGG pathway seb00730
Class: Metabolism > Metabolism of cofactors and vitamins

[Modules complete in this genome]
- Thiamine biosynthesis, prokaryotes, AIR (+ DXP/tyrosine) => TMP/TPP (M00127)
- Thiamine salvage pathway, HMP/HET => TMP (M00899)
